One subsystem of Achromobacter xylosoxidans GCA_001957045.1 (cristalzucsd/Achromobacter_xylosoxidans), a genome-scale metabolic model of Achromobacter xylosoxidans: 19 reactions and 24 genes.
The model file names no subsystems; reactions are grouped by the subsystem or pathway that their identifiers have in BiGG, VMH, KEGG or MetaCyc, so a group may be only a fragment of its pathway.

1. Fructose-bisphosphatase, EC 3.1.3.11
   D-Fructose 1,6-bisphosphate + H2O => Phosphate + D-Fructose 6-phosphate  (cytoplasm)
   Genes: G_OMG85919__46__1

2. Glucose-6-phosphate isomerase, EC 5.3.1.9
   D-Glucose 6-phosphate <=> D-Fructose 6-phosphate  (cytoplasm)
   Genes: G_OMG86549__46__1 or G_OMG91926__46__1

3. Fructose 6-phosphate aldolase, EC 4.1.2
   D-Fructose 6-phosphate <=> Glyceraldehyde 3-phosphate + Dihydroxyacetone  (cytoplasm)
   Genes: G_OMG82883__46__1

4. Fructose-bisphosphate aldolase, EC 4.1.2.13
   D-Fructose 1,6-bisphosphate <=> Dihydroxyacetone phosphate + Glyceraldehyde 3-phosphate  (cytoplasm)
   Genes: G_OMG91622__46__1

5. Triose-phosphate isomerase, EC 5.3.1.1
   Dihydroxyacetone phosphate <=> Glyceraldehyde 3-phosphate  (cytoplasm)
   Genes: G_OMG89976__46__1

6. Glyceraldehyde-3-phosphate dehydrogenase, EC 1.2.1.12, 1.2.1.59
   NAD+ + Glyceraldehyde 3-phosphate + Phosphate <=> 3-Phospho-D-glyceroyl phosphate + H+ + NADH  (cytoplasm)
   Genes: G_OMG91662__46__1

7. Phosphoglycerate kinase, EC 2.7.2.3
   3-Phospho-D-glycerate + ATP <=> 3-Phospho-D-glyceroyl phosphate + ADP  (cytoplasm)
   Genes: G_OMG91661__46__1

8. Glucose-1-phosphate adenylyltransferase, EC 2.7.7.27
   H+ + ATP + D-Glucose 1-phosphate => ADPglucose + Diphosphate  (cytoplasm)

9. Glycogen synthase (ADPGlc), EC 2.4.1.21
   ADPglucose => H+ + ADP + Glycogen  (cytoplasm)
   Genes: G_OMG89394__46__1

10. 1,4-alpha-glucan branching enzyme (glycogen -> bglycogen), EC 2.4.1.18
   Glycogen => Branching glycogen  (cytoplasm)
   Genes: G_OMG89439__46__1

11. Glycogen debranching enzyme (bglycogen -> glycogen), EC 2.4.1.18
   Branching glycogen => Glycogen  (cytoplasm)
   Genes: G_OMG89439__46__1

12. Glucose-1-phosphatase, EC 3.1.3.10
   D-Glucose 1-phosphate + H2O => Phosphate + D-Glucose  (cytoplasm)

13. Enolase, EC 4.2.1.11
   D-Glycerate 2-phosphate <=> Phosphoenolpyruvate + H2O  (cytoplasm)
   Genes: G_OMG85681__46__1 or G_OMG83691__46__1

14. Pyruvate kinase, EC 2.7.1.40
   Phosphoenolpyruvate + H+ + ADP => ATP + Pyruvate  (cytoplasm)
   Genes: G_OMG84603__46__1

15. Phosphoenolpyruvate synthase, EC 2.7.9.2
   ATP + H2O + Pyruvate => Phosphoenolpyruvate + 2 H+ + Phosphate + AMP  (cytoplasm)
   Genes: G_OMG78967__46__1 or G_OMG81718__46__1 or G_OMG81970__46__1

16. Pyruvate dehydrogenase, EC 1.8.1.4, 1.2.1.51, 1.2.4.1, 2.3.1.12
   NAD+ + Pyruvate + CoA => Acetyl-CoA + NADH + CO2  (cytoplasm)
   Genes: (G_OMG85704__46__1 or G_OMG81815__46__1 or G_OMG81815__46__1 or G_OMG82007__46__1 or G_OMG82007__46__1) and G_OMG82008__46__1 and G_OMG82009__46__1 and G_OMG76406__46__1

17. Glucose-1-phosphatase, EC 3.1.3.10
   H2O + D-Glucose 1-phosphate => D-Glucose + Phosphate  (periplasm)

18. Phosphoglycerate mutase, EC 5.4.2.1, 5.4.2.11, 5.4.2.12
   D-Glycerate 2-phosphate <=> 3-Phospho-D-glycerate  (cytoplasm)
   Genes: G_OMG76311__46__1

19. Glucose-6-phosphate phosphatase, EC 3.1.3.9, 3.1.3.58
   H2O + D-Glucose 6-phosphate => Phosphate + D-Glucose  (cytoplasm)
   Genes: G_OMG76943__46__1

Genes: G_OMG85919__46__1, G_OMG84603__46__1, G_OMG85681__46__1, G_OMG83691__46__1, G_OMG91622__46__1, G_OMG78967__46__1, G_OMG81718__46__1, G_OMG81970__46__1, G_OMG86549__46__1, G_OMG91926__46__1, G_OMG91661__46__1, G_OMG91662__46__1, G_OMG76311__46__1, G_OMG89976__46__1, G_OMG76943__46__1, G_OMG89439__46__1, G_OMG82883__46__1, G_OMG89394__46__1, G_OMG85704__46__1, G_OMG81815__46__1, G_OMG82007__46__1, G_OMG82008__46__1, G_OMG82009__46__1, G_OMG76406__46__1

Subsystem: Glycolysis / Gluconeogenesis